Pathway: beta-Alanine metabolism - Burkholderia mallei 2002734299
KEGG pathway bmab00410
Organism: Burkholderia mallei 2002734299 (Prokaryotes > Bacteria > Betaproteobacteria > Burkholderia)
The steps and any description are KEGG's general ones. This genome's genes are matched to them by orthology.
Class: Metabolism > Metabolism of other amino acids

[Reactions]
Propenoyl-CoA <=> 3-Hydroxypropionyl-CoA. 3-Hydroxypropionyl-CoA <=> Propenoyl-CoA + H2O (R03045, EC 4.2.1.17). Catalysed by enoyl-CoA hydratase: BM45_4862; 3-hydroxyacyl-CoA dehydrogenase / enoyl-CoA hydratase / 3-hydroxybutyryl-CoA epimerase: BM45_54.
3-Oxopropanoate => Acetyl-CoA. 3-Oxopropanoate + CoA + NAD+ <=> Acetyl-CoA + CO2 + NADH + H+ (R00705, EC 1.2.1.18, 1.2.1.27). Catalysed by malonate-semialdehyde dehydrogenase (acetylating) / methylmalonate-semialdehyde dehydrogenase: mmsA (BM45_3642), mmsA (BM45_2973).
3-Oxopropanoate => Acetyl-CoA. 3-Oxopropanoate + CoA + NADP+ <=> Acetyl-CoA + CO2 + NADPH + H+ (R00706, EC 1.2.1.18). Catalysed by malonate-semialdehyde dehydrogenase (acetylating) / methylmalonate-semialdehyde dehydrogenase: mmsA.
3-Oxopropanoate <=> beta-Alanine. L-Alanine + 3-Oxopropanoate <=> Pyruvate + beta-Alanine (R00907, EC 2.6.1.18). Catalysed by beta-alanine--pyruvate transaminase: BM45_3643, BM45_745.
beta-Alanine <=> 3-Oxopropanoate. beta-Alanine + 2-Oxoglutarate <=> 3-Oxopropanoate + L-Glutamate (R00908, EC 2.6.1.19). Catalysed by 4-aminobutyrate aminotransferase: gabT (BM45_3849).
beta-Alanine => Pantothenate. ATP + (R)-Pantoate + beta-Alanine <=> AMP + Diphosphate + Pantothenate (R02473, EC 6.3.2.1). Catalysed by pantoate--beta-alanine ligase: panC (BM45_1113).
L-Aspartate => beta-Alanine. L-Aspartate <=> beta-Alanine + CO2 (R00489, EC 4.1.1.11). Catalysed by aspartate 1-decarboxylase: panD (BM45_1112).
3-Ureidopropionate <=> beta-Alanine. 3-Ureidopropionate + H2O <=> beta-Alanine + CO2 + Ammonia (R00905, EC 3.5.1.6). Catalysed by beta-ureidopropionase / N-carbamoyl-L-amino-acid hydrolase: BM45_716.
3-Aminopropanal => beta-Alanine. 3-Aminopropanal + NAD+ + H2O <=> beta-Alanine + NADH + H+ (R00904, EC 1.2.1.3). Catalysed by aldehyde dehydrogenase (NAD+): BM45_1142, BM45_1591.
4-Aminobutyraldehyde => 4-Aminobutanoate. 4-Aminobutyraldehyde + NAD+ + H2O <=> 4-Aminobutanoate + NADH + H+ (R02549, EC 1.2.1.19, 1.2.1.3). Catalysed by aldehyde dehydrogenase (NAD+): BM45_1142, BM45_1591; aminobutyraldehyde dehydrogenase: BM45_3819.
